A KEGG organism pathway
Organism: Sulfurospirillum diekertiae ACSTCE (Prokaryotes > Bacteria > Campylobacterota > Sulfurospirillum)
Derived from the reference map by orthology, which does not show that the pathway is active here.

[Reaction sequence 1]
1) 5-(2-Hydroxyethyl)-4-methylthiazole => 4-Methyl-5-(2-phosphooxyethyl)thiazole. ATP + 5-(2-Hydroxyethyl)-4-methylthiazole <=> ADP + 4-Methyl-5-(2-phosphooxyethyl)thiazole (R04448, EC 2.7.1.50). Catalysed by hydroxyethylthiazole kinase: thiM (FA592_12920).
2) New starting compound: 4-Amino-5-hydroxymethyl-2-methylpyrimidine => 4-Amino-2-methyl-5-(phosphooxymethyl)pyrimidine. ATP + 4-Amino-5-hydroxymethyl-2-methylpyrimidine <=> ADP + 4-Amino-2-methyl-5-(phosphooxymethyl)pyrimidine (R03471, EC 2.7.1.49). Catalysed by hydroxymethylpyrimidine/phosphomethylpyrimidine kinase: thiD (FA592_12910).
3) 4-Amino-2-methyl-5-(phosphooxymethyl)pyrimidine => 4-Amino-5-hydroxymethyl-2-methylpyrimidine diphosphate. ATP + 4-Amino-2-methyl-5-(phosphooxymethyl)pyrimidine <=> ADP + 4-Amino-5-hydroxymethyl-2-methylpyrimidine diphosphate (R04509, EC 2.7.4.7). Catalysed by hydroxymethylpyrimidine/phosphomethylpyrimidine kinase: thiD.
4) 4-Amino-5-hydroxymethyl-2-methylpyrimidine diphosphate + 4-Methyl-5-(2-phosphooxyethyl)thiazole => Thiamin monophosphate. 4-Amino-5-hydroxymethyl-2-methylpyrimidine diphosphate + 4-Methyl-5-(2-phosphooxyethyl)thiazole <=> Diphosphate + Thiamin monophosphate (R03223, EC 2.5.1.3). Catalysed by thiamine-phosphate pyrophosphorylase: FA592_11725, FA592_13140.

[Reaction sequence 2 (genes listed for only part of it)]
1) Sulfur-carrier protein => Adenylyl-[sulfur-carrier protein]. Reaction R07459. No gene is listed for this step.
2) Adenylyl-[sulfur-carrier protein] => Thiocarboxy-[sulfur-carrier protein]. Reaction R07461. No gene is listed for this step.
3) New starting compound: L-Tyrosine => Iminoglycine. Reaction R10246. No gene is listed for this step.
4) 1-Deoxy-D-xylulose 5-phosphate + Iminoglycine + Thiocarboxy-[sulfur-carrier protein] => 2-[(2R,5Z)-2-Carboxy-4-methylthiazol-5(2H)-ylidene]ethyl phosphate. 1-Deoxy-D-xylulose 5-phosphate + Iminoglycine + Thiocarboxy-[sulfur-carrier protein] <=> 2-[(2R,5Z)-2-Carboxy-4-methylthiazol-5(2H)-ylidene]ethyl phosphate + Sulfur-carrier protein + 2 H2O (R10247, EC 2.8.1.10). Catalysed by thiazole synthase: FA592_06160.
5) 2-[(2R,5Z)-2-Carboxy-4-methylthiazol-5(2H)-ylidene]ethyl phosphate => 2-(2-Carboxy-4-methylthiazol-5-yl)ethyl phosphate. Reaction R09977. No gene is listed for this step.
6) New starting compound: Aminoimidazole ribotide => 4-Amino-2-methyl-5-(phosphooxymethyl)pyrimidine. Aminoimidazole ribotide + S-Adenosyl-L-methionine <=> 4-Amino-2-methyl-5-(phosphooxymethyl)pyrimidine + 5'-Deoxyadenosine + L-Methionine + Formate + CO (R03472, EC 4.1.99.17). Catalysed by phosphomethylpyrimidine synthase: thiC (FA592_10385).
7) 4-Amino-2-methyl-5-(phosphooxymethyl)pyrimidine => 4-Amino-5-hydroxymethyl-2-methylpyrimidine diphosphate. Reaction R04509 (thiD), as in step 3 of reaction sequence 1.
8) 4-Amino-5-hydroxymethyl-2-methylpyrimidine diphosphate + 2-(2-Carboxy-4-methylthiazol-5-yl)ethyl phosphate => Thiamin monophosphate. 4-Amino-5-hydroxymethyl-2-methylpyrimidine diphosphate + 2-(2-Carboxy-4-methylthiazol-5-yl)ethyl phosphate <=> Thiamin monophosphate + Diphosphate + CO2 (R10712, EC 2.5.1.3). Catalysed by thiamine-phosphate pyrophosphorylase: FA592_11725, FA592_13140.
9) Thiamin monophosphate => Thiamin diphosphate. ATP + Thiamin monophosphate <=> ADP + Thiamin diphosphate (R00617, EC 2.7.4.16). Catalysed by thiamine-monophosphate kinase: FA592_12875.

[Further reactions]
  Thiamin diphosphate => Thiamin triphosphate. Thiamin diphosphate + ADP <=> Thiamin triphosphate + AMP (R11319, EC 2.7.4.3). Catalysed by adenylate kinase: FA592_10965.
  D-Glyceraldehyde 3-phosphate + Pyruvate => 1-Deoxy-D-xylulose 5-phosphate. Pyruvate + D-Glyceraldehyde 3-phosphate <=> 1-Deoxy-D-xylulose 5-phosphate + CO2 (R05636, EC 2.2.1.7). Catalysed by 1-deoxy-D-xylulose-5-phosphate synthase: FA592_08345.
  [Enzyme]-cysteine + L-Cysteine => [Enzyme]-S-sulfanylcysteine. [Enzyme]-cysteine + L-Cysteine <=> [Enzyme]-S-sulfanylcysteine + L-Alanine (R07460, EC 2.8.1.7). Catalysed by cysteine desulfurase: nifS (FA592_06110).

[Compounds on the reference map, across all species]
NAD+; Pyridoxal phosphate; Pyruvate; Glycine; Thiamin diphosphate; L-Tyrosine; L-Cysteine; D-Glyceraldehyde 3-phosphate; Thiamine; Thiamin monophosphate; 4-Amino-5-hydroxymethyl-2-methylpyrimidine; Thiamine acetic acid; Thiamin triphosphate; Aminoimidazole ribotide; 5-(2-Hydroxyethyl)-4-methylthiazole; 4-Methyl-5-(2-phosphooxyethyl)thiazole; 4-Amino-2-methyl-5-(phosphooxymethyl)pyrimidine; 4-Amino-5-hydroxymethyl-2-methylpyrimidine diphosphate; Thiamine aldehyde; 1-Deoxy-D-xylulose 5-phosphate; Iminoglycine; Sulfur-carrier protein; [Enzyme]-cysteine; [Enzyme]-S-sulfanylcysteine; Adenylyl-[sulfur-carrier protein]; Thiocarboxy-[sulfur-carrier protein]; N-Formyl-4-amino-5-aminomethyl-2-methylpyrimidine; 2-[(2R,5Z)-2-Carboxy-4-methylthiazol-5(2H)-ylidene]ethyl phosphate; 2-(2-Carboxy-4-methylthiazol-5-yl)ethyl phosphate; 4-Amino-5-aminomethyl-2-methylpyrimidine; ADP-5-ethyl-4-methylthiazole-2-carboxylate

The pathway described above: Thiamine metabolism - Sulfurospirillum diekertiae ACSTCE
KEGG pathway sult00730
Class: Metabolism > Metabolism of cofactors and vitamins

[Modules complete in this genome]
  Thiamine salvage pathway, HMP/HET => TMP (M00899)

[Related pathways]
  Glycolysis / Gluconeogenesis; Purine metabolism; Glycine, serine and threonine metabolism; Cysteine and methionine metabolism; Phenylalanine, tyrosine and tryptophan biosynthesis; Vitamin B6 metabolism
